Pyruvate metabolism in Prevotella oralis HGA0225
Subsystem of AGORA2 Prevotella oralis HGA0225, a genome-scale metabolic model of Prevotella oralis HGA0225, version 2.01. It holds 7 reactions and 13 genes.
Reactions are grouped by the subsystem they have in other AGORA2 strains.

reaction | equation | compartment | EC | gene rule | PMID
ACKr: acetate kinase | Acetate + ATP <=> Acetyl phosphate + ADP | cytoplasm | 2.7.2.1 | HMPREF1475_RS08450 or WP_016665493.1 | -
PTAr: phosphotransacetylase | Acetyl-CoA + phosphate <=> Acetyl phosphate + CoA | cytoplasm | 2.3.1.8 | HMPREF1475_RS08445 or WP_004369391.1 | -
ACTNR: (R)-Acetoin racemase | (R)-Acetoin <=> (S)-Acetoin | cytoplasm | - | WP_004370381.1 or HMPREF1475_RS01550 | -
LACL: S lactate acetaldehyde lyase formate forming | L-lactate => Acetaldehyde + Formate | cytoplasm | - | HMPREF1475_RS07490 | -
ME2: Malic Enzyme (NADP) | L-malate + NADP+ => CO2 + NADPH + Pyruvate | cytoplasm | 1.1.1.40 | WP_004368286.1 or HMPREF1475_RS01290 | -
PFL: pyruvate formate lyase | CoA + Pyruvate => Acetyl-CoA + Formate | cytoplasm | 2.3.1.54 | HMPREF1475_RS05895 or HMPREF1475_RS05900 or HMPREF1475_RS01625 | -
POR4: Pyruvate-flavodoxin oxidoreductase (EC 1.2.7.-) | Acetyl-CoA + CO2 + Reduced ferredoxin <=> CoA + Oxidized ferredoxin + H+ + Pyruvate | cytoplasm | 1.2.7.1 | HMPREF1475_RS00160 | -